One subsystem of SRR9206338.asm1 (Gibbons-Lab/2021_microbiome_course_data), a genome-scale metabolic model of an organism or community that the file does not name: 28 reactions and 28 genes.
The model file names no subsystems; reactions are grouped by the subsystem or pathway that their identifiers have in BiGG, VMH, KEGG or MetaCyc, so a group may be only a fragment of its pathway.

- L-Aspartate + GTP + IMP → N6-(1,2-Dicarboxyethyl)-AMP + GDP + 2 H+ + Phosphate in the cytosol. Adenylosuccinate synthase (EC 6.3.4.4), encoded by k141_60_41.
- N6-(1,2-Dicarboxyethyl)-AMP ⇌ AMP + Fumarate in the cytosol. Adenylsuccinate lyase (EC 4.3.2.2), encoded by k141_68_217.
- (S)-2-[5-Amino-1-(5-phospho-D-ribosyl)imidazole-4-carboxamido]succinate ⇌ 5-Amino-1-(5-Phospho-D-ribosyl)imidazole-4-carboxamide + Fumarate in the cytosol. Adenylosuccinate lyase (EC 4.3.2.2), encoded by k141_68_217.
- 10-Formyltetrahydrofolate + 5-Amino-1-(5-Phospho-D-ribosyl)imidazole-4-carboxamide ⇌ 5-Formamido-1-(5-phospho-D-ribosyl)imidazole-4-carboxamide + 5,6,7,8-Tetrahydrofolate in the cytosol. Phosphoribosylaminoimidazolecarboxamide formyltransferase (EC 2.1.2.3), encoded by k141_24_15.
- H2O + IMP ⇌ 5-Formamido-1-(5-phospho-D-ribosyl)imidazole-4-carboxamide in the cytosol. IMP cyclohydrolase (EC 2.1.2.3, 3.5.4.10), encoded by k141_24_15.
- 10-Formyltetrahydrofolate + N1-(5-Phospho-D-ribosyl)glycinamide ⇌ N2-Formyl-N1-(5-phospho-D-ribosyl)glycinamide + H+ + 5,6,7,8-Tetrahydrofolate in the cytosol. Phosphoribosylglycinamide formyltransferase (EC 2.1.2.2), encoded by k141_24_14 or k141_24_16 or k141_49_37.
- ATP + N2-Formyl-N1-(5-phospho-D-ribosyl)glycinamide + L-Glutamine + H2O → ADP + 2-(Formamido)-N1-(5-phospho-D-ribosyl)acetamidine + L-Glutamate + 2 H+ + Phosphate in the cytosol. Phosphoribosylformylglycinamidine synthase (EC 6.3.5.3), encoded by k141_24_20.
- ATP + 2-(Formamido)-N1-(5-phospho-D-ribosyl)acetamidine → ADP + 5-amino-1-(5-phospho-D-ribosyl)imidazole + H+ + Phosphate in the cytosol. Phosphoribosylaminoimidazole synthase (EC 6.3.3.1), encoded by k141_24_14 or k141_24_17.
- 5-amino-1-(5-phospho-D-ribosyl)imidazole + ATP + Bicarbonate → 5-phosphoribosyl-5-carboxyaminoimidazole + ADP + H+ + Phosphate in the cytosol. Phosphoribosylaminoimidazole carboxylase (EC 6.3.4.18), encoded by k141_24_21 or k141_24_22.
- 5-amino-1-(5-phospho-D-ribosyl)imidazole-4-carboxylate ⇌ 5-phosphoribosyl-5-carboxyaminoimidazole in the cytosol. Phosphoribosylaminoimidazole carboxylase (mutase rxn) (EC 5.4.99.18), encoded by k141_24_22.
- (S)-Dihydroorotate + Fumarate → Orotate + Succinate in the cytosol. Fumarate dependent DHORD (EC 1.3.98.1), encoded by k141_21_98 or k141_3_16 or k141_3_40.
- Orotidine 5'-phosphate + Diphosphate ⇌ Orotate + 5-Phospho-alpha-D-ribose 1-diphosphate in the cytosol. Orotate phosphoribosyltransferase (EC 2.4.2.10), encoded by k141_21_102.
- L-Glutamine + H2O + 5-Phospho-alpha-D-ribose 1-diphosphate → L-Glutamate + Diphosphate + 5-Phospho-beta-D-ribosylamine in the cytosol. Glutamine phosphoribosyldiphosphate amidotransferase (EC 2.4.2.14), encoded by k141_24_18.
- ATP + Glycine + 5-Phospho-beta-D-ribosylamine ⇌ ADP + N1-(5-Phospho-D-ribosyl)glycinamide + H+ + Phosphate in the cytosol. Phosphoribosylglycinamide synthase (EC 6.3.4.13), encoded by k141_24_14 or k141_24_17.
- ATP + Formate + N1-(5-Phospho-D-ribosyl)glycinamide → ADP + N2-Formyl-N1-(5-phospho-D-ribosyl)glycinamide + H+ + Phosphate in the cytosol. GAR transformylase-T (EC 2.1.2.-), encoded by k141_24_16 or k141_49_37.
- L-Aspartate + Carbamoyl phosphate → N-Carbamoyl-L-aspartate + H+ + Phosphate in the cytosol. Aspartate carbamoyltransferase (EC 2.1.3.2), encoded by k141_21_103 or k141_21_96 or (k141_21_103 and k141_21_94).
- (S)-Dihydroorotate + H2O ⇌ N-Carbamoyl-L-aspartate + H+ in the cytosol. Dihydroorotase (EC 3.5.2.3), encoded by k141_21_103 or k141_21_94.
- ATP + L-Glutamine + H2O + UTP → ADP + CTP + L-Glutamate + 2 H+ + Phosphate in the cytosol. CTP synthase (glutamine) (EC 6.3.4.2), encoded by k141_20_67.
- (S)-Dihydroorotate + Ubiquinone-8 → Orotate + Ubiquinol-8 in the cytosol. Dihydoorotic acid dehydrogenase (quinone8), encoded by k141_21_97 or k141_3_40 or (k141_21_97 and k141_21_98).
- (S)-Dihydroorotate + Menaquinone 8 → Menaquinol 8 + Orotate in the cytosol. Dihydroorotic acid (menaquinone-8), encoded by k141_3_40 or (k141_21_97 and k141_21_98).
- (S)-Dihydroorotate + O2 → Hydrogen peroxide + Orotate in the cytosol. Dihydoorotic acid dehydrogenase  irreversible (EC 1.3.99.11), encoded by k141_3_40 or (k141_21_97 and k141_21_98).
- H2O + IMP + NAD+ → H+ + NADH + Xanthosine 5'-phosphate in the cytosol. IMP dehydrogenase (EC 1.1.1.205), encoded by k141_40_15.
- ATP + Ammonium + Xanthosine 5'-phosphate → AMP + GMP + 2 H+ + Diphosphate in the cytosol. GMP synthase (EC 6.3.5.2), encoded by k141_40_14.
- DATP + GMP ⇌ DADP + GDP in the cytosol. Guanylate kinase  GMPdATP (EC 2.7.4.8), encoded by k141_19_64.
- ATP + L-Glutamine + H2O + Xanthosine 5'-phosphate → AMP + L-Glutamate + GMP + 2 H+ + Diphosphate in the cytosol. GMP synthase (EC 6.3.5.2), encoded by k141_40_14.
- H+ + Orotidine 5'-phosphate → CO2 + UMP in the cytosol. Orotidine-5'-phosphate decarboxylase (EC 4.1.1.23), encoded by k141_21_99.
- 5-amino-1-(5-phospho-D-ribosyl)imidazole-4-carboxylate + L-Aspartate + ATP → (S)-2-[5-Amino-1-(5-phospho-D-ribosyl)imidazole-4-carboxamido]succinate + ADP + H+ + Phosphate in the cytosol. Phosphoribosylaminoimidazolesuccinocarboxamide synthase (EC 6.3.2.6), encoded by k141_24_19.
- Alpha-D-Ribose 5-phosphate + Uracil ⇌ H2O + Pseudouridine 5 phosphate in the cytosol. YUMP synthetase, encoded by k141_60_48 or k141_71_200 or (k141_29_16 and k141_60_48).

Subsystem: Purine and Pyrimidine Biosynthesis